1951976.0 (lanl/friendlyNets): Pyrimidine metabolism
Organism: Lachnospiraceae bacterium UBA1683
52 reactions and 31 genes.
The model file names no subsystems; reactions are grouped by the subsystem or pathway that their identifiers have in BiGG, VMH, KEGG or MetaCyc, so a group may be only a fragment of its pathway.

- ATP + CMP + H+ ⇌ ADP + CDP in the cytosol. ATP:CMP phosphotransferase (EC 2.7.4.14, 2.7.4.25), encoded by MCX4269280.1 or MCX4269998.1.
- ATP + CDP → ADP + CTP in the cytosol. ATP:CDP phosphotransferase (EC 2.7.4.6), no gene assigned.
- trdrd + CTP → trdox + H2O + dCTP in the cytosol. 2'-Deoxyuridine 5'-triphosphate:oxydized-thioredoxin 2'-oxidoreductase (EC 1.17.4.2), encoded by MCX4268386.1.
- dCTP + Cytidine ⇌ CMP + H+ + dCDP in the cytosol. dCTP:cytidine 5'-phosphotransferase (EC 2.7.1.48), encoded by MCX4267064.1 or MCX4270023.1 or MCX4267469.1.
- dCMP + ATP + H+ ⇌ dCDP + ADP in the cytosol. ATP:dCMP phosphotransferase (EC 2.7.4.14, 2.7.4.25), encoded by MCX4269280.1 or MCX4269998.1.
- Uridine + dCTP ⇌ H+ + UMP + dCDP in the cytosol. dCTP:uridine 5'-phosphotransferase (EC 2.7.1.48), encoded by MCX4267064.1 or MCX4270023.1 or MCX4267469.1.
- dATP + Uridine ⇌ dADP + H+ + UMP in the cytosol. dATP:uridine 5'-phosphotransferase (EC 2.7.1.48), encoded by MCX4267064.1 or MCX4270023.1 or MCX4267469.1.
- H2O + UMP → Phosphate + Uridine in the cytosol. Uridine 5'-monophosphate phosphohydrolase (EC 3.1.3.5), encoded by MCX4269098.1.
- Uridine + TTP → H+ + UMP + dTDP in the cytosol. dTTP:uridine 5'-phosphotransferase (EC 2.7.1.48), encoded by MCX4267064.1 or MCX4270023.1 or MCX4267469.1.
- dGTP + Uridine ⇌ H+ + UMP + dGDP in the cytosol. dGTP:uridine 5'-phosphotransferase (EC 2.7.1.48), encoded by MCX4267064.1 or MCX4270023.1 or MCX4267469.1.
- ATP + H+ + UMP ⇌ ADP + UDP in the cytosol. ATP:UMP phosphotransferase (EC 2.7.4.14, 2.7.4.22, 2.7.4.4), encoded by MCX4269397.1.
- Uridine + dUTP ⇌ H+ + UMP + dUDP in the cytosol. dUTP:uridine 5'-phosphotransferase (EC 2.7.1.48), encoded by MCX4267064.1 or MCX4270023.1 or MCX4267469.1.
- ITP + Uridine ⇌ H+ + IDP + UMP in the cytosol. ITP:uridine 5'-phosphotransferase (EC 2.7.1.48), encoded by MCX4267064.1.
- ITP + Cytidine ⇌ IDP + CMP + H+ in the cytosol. ITP:cytidine 5'-phosphotransferase (EC 2.7.1.48), encoded by MCX4267064.1.
- dUTP + Cytidine ⇌ dUDP + CMP + H+ in the cytosol. dUTP:cytidine 5'-phosphotransferase (EC 2.7.1.48), encoded by MCX4267064.1 or MCX4270023.1 or MCX4267469.1.
- dGTP + Cytidine ⇌ CMP + H+ + dGDP in the cytosol. dGTP:cytidine 5'-phosphotransferase (EC 2.7.1.48), encoded by MCX4267064.1 or MCX4270023.1 or MCX4267469.1.
- UTP + Uridine → UDP + H+ + UMP in the cytosol. UTP:uridine 5'-phosphotransferase (EC 2.7.1.48), encoded by MCX4267064.1 or MCX4270023.1 or MCX4267469.1.
- Phosphate + Uridine ⇌ Uracil + Ribose 1-phosphate in the cytosol. Uridine:phosphate alpha-D-ribosyltransferase (EC 2.4.2.2, 2.4.2.3), encoded by MCX4268793.1 or MCX4269477.1.
- Uracil + PRPP → PPi + H+ + UMP in the cytosol. UMP:diphosphate phospho-alpha-D-ribosyltransferase (EC 2.4.2.9), encoded by MCX4268662.1.
- Phosphate + Deoxyuridine ⇌ Uracil + deoxyribose-1-phosphate in the cytosol. deoxyuridine:orthophosphate 2-deoxy-D-ribosyltransferase (EC 2.4.2.1, 2.4.2.23, 2.4.2.3), encoded by MCX4270037.1 or MCX4269477.1.
- Thymidine + Phosphate ⇌ Thymine + deoxyribose-1-phosphate in the cytosol. thymidine:phosphate deoxy-alpha-D-ribosyltransferase (EC 2.4.2.2, 2.4.2.4), encoded by MCX4269477.1.
- Phosphate + Cytidine ⇌ Cytosine + Ribose 1-phosphate in the cytosol. Cytidine:orthophosphate alpha-D-ribosyltransferase (EC 2.4.2.2), encoded by MCX4269477.1.
- GTP + Uridine → GDP + H+ + UMP in the cytosol. GTP:uridine 5'-phosphotransferase (EC 2.7.1.48), encoded by MCX4267064.1.
- ATP + Uridine → ADP + H+ + UMP in the cytosol. ATP:uridine 5'-phosphotransferase (EC 2.7.1.48), encoded by MCX4267064.1.
- dATP + Cytidine ⇌ CMP + H+ + dADP in the cytosol. dATP:cytidine 5'-phosphotransferase (EC 2.7.1.48), encoded by MCX4267064.1 or MCX4270023.1 or MCX4267469.1.
- NADPH + H+ + trdox ⇌ NADP + trdrd in the cytosol. NADPH:oxidized-thioredoxin oxidoreductase (EC 1.6.4.5, 1.8.1.9), encoded by MCX4267561.1.
- UTP + trdrd → H2O + dUTP + trdox in the cytosol. 2'-Deoxyuridine 5'-triphosphate:oxydized-thioredoxin 2'-oxidoreductase (EC 1.17.4.2), encoded by MCX4268386.1.
- H2O + dUTP → PPi + 2 H+ + dUMP in the cytosol. dUTP nucleotidohydrolase (EC 3.6.1.19, 3.6.1.23), encoded by MCX4268256.1.
- H2O + dUMP → Phosphate + Deoxyuridine in the cytosol. 2'-Deoxyuridine 5'-monophosphate phosphohydrolase (EC 3.1.3.5), encoded by MCX4269098.1.
- Deoxyuridine + ATP → ADP + H+ + dUMP in the cytosol. ATP:deoxyuridine 5'-phosphotransferase (EC 2.7.1.21), encoded by MCX4270343.1.
- S-Dihydroorotate + H2O ⇌ N-Carbamoyl-L-aspartate + H+ in the cytosol. (S)-Dihydroorotate amidohydrolase (EC 3.5.2.3), encoded by MCX4267379.1.
- H2O + CMP → Phosphate + Cytidine in the cytosol. Cytidine-5'-monophosphate phosphohydrolase (EC 3.1.3.5, 3.1.3.91), encoded by MCX4269098.1.
- GTP + Cytidine → GDP + CMP + H+ in the cytosol. GTP:cytidine 5'-phosphotransferase (EC 2.7.1.-, 2.7.1.48), encoded by MCX4267064.1.
- TTP + Cytidine → CMP + H+ + dTDP in the cytosol. dTTP:cytidine 5'-phosphotransferase (EC 2.7.1.48), encoded by MCX4267064.1 or MCX4270023.1 or MCX4267469.1.
- ATP + Cytidine → ADP + CMP + H+ in the cytosol. ATP:cytidine 5'-phosphotransferase (EC 2.7.1.-, 2.7.1.213, 2.7.1.48), encoded by MCX4267064.1.
- UTP + Cytidine → UDP + CMP + H+ in the cytosol. UTP:cytidine 5'-phosphotransferase (EC 2.7.1.48), encoded by MCX4267064.1.
- H2O + H+ + Cytidine → NH3 + Uridine in the cytosol. Cytidine aminohydrolase (EC 3.5.4.5), encoded by MCX4267694.1.
- UppppU + H2O → UTP + H+ + UMP in the cytosol. P1,P4-bis(5'-uridyl)-tetraphosphate uridylohydrolase (EC 3.6.1.17), encoded by MCX4267795.1.
- H2O + ATP + L-Glutamine + UTP → ADP + Phosphate + L-Glutamate + CTP + 2 H+ in the cytosol. UTP:L-glutamine amido-ligase (ADP-forming) (EC 6.3.4.2), encoded by MCX4267354.1.
- ATP + NH3 + UTP → ADP + Phosphate + CTP + 2 H+ in the cytosol. UTP:ammonia ligase(ADP-forming) (EC 6.3.4.2), encoded by MCX4267354.1.
- H2O + 2 ATP + L-Glutamine + H2CO3 → 2 ADP + Phosphate + L-Glutamate + 2 H+ + Carbamoylphosphate in the cytosol. hydrogen-carbonate:L-glutamine amido-ligase (ADP-forming, carbamate-phosphorylating) (EC 6.3.5.5), encoded by (MCX4267440.1 or MCX4269418.1) and MCX4269417.1.
- L-Aspartate + Carbamoylphosphate → Phosphate + H+ + N-Carbamoyl-L-aspartate in the cytosol. Carbamoyl-phosphate:L-aspartate carbamoyltransferase (EC 2.1.3.2), encoded by MCX4268257.1 or MCX4268258.1.
- NAD + S-Dihydroorotate ⇌ NADH + H+ + Orotate in the cytosol. (S)-dihydroorotate:NAD+ oxidoreductase (EC 1.3.1.14, 1.3.3.2), encoded by MCX4269761.1 or MCX4269762.1.
- Orotate + PRPP → PPi + H+ + Orotidylic acid in the cytosol. Orotidine-5'-phosphate:diphosphate phospho-alpha-D-ribosyl-transferase (EC 2.4.2.10), encoded by MCX4269763.1.
- Orotidylic acid + H+ → UMP + CO2 in the cytosol. orotidine-5'-phosphate carboxy-lyase (UMP-forming) (EC 4.1.1.23), encoded by MCX4269760.1.
- ATP + UDP → ADP + UTP in the cytosol. ATP:UDP phosphotransferase (EC 2.7.4.6), no gene assigned.
- H2O + dCMP → Deoxycytidine + Phosphate in the cytosol. 2'-Deoxycytidine 5'-monophosphate phosphohydrolase (EC 3.1.3.-, 3.1.3.5), encoded by MCX4269098.1.
- H2O + H+ + Deoxycytidine → NH3 + Deoxyuridine in the cytosol. Deoxycytidine aminohydrolase (EC 3.5.4.14, 3.5.4.5), encoded by MCX4267694.1.
- ATP + Deoxycytidine → ADP + H+ + dCMP in the cytosol. ATP:deoxycitidine 5'-phosphotransferase (EC 2.7.1.145, 2.7.1.74), no gene assigned.
- H2O + H+ + dCMP → dUMP + NH3 in the cytosol. dCMP aminohydrolase (EC 3.5.4.12), encoded by MCX4267558.1 or MCX4267557.1 or MCX4268663.1.
- dTMP + H2O → Phosphate + Thymidine in the cytosol. Thymidylate 5'-phosphohydrolase (EC 3.1.3.35, 3.1.3.5), encoded by MCX4269098.1.
- ATP + Thymidine → ADP + H+ + dTMP in the cytosol. ATP:thymidine 5'-phosphotransferase (EC 2.7.1.21), encoded by MCX4270343.1.